One subsystem of AGORA2 Escherichia coli DEC10C, a genome-scale metabolic model of Escherichia coli DEC10C, version 2.01: 7 reactions and 6 genes.

- Cyanate + Water => Carbamate in the cytosol. carbamate hydro-lyase (EC 4.2.1.104), encoded by WP_000616241.1 or BD55_RS03315.
- Carbamate + 2 proton <=> Carbon dioxide + Ammonium in the cytosol. carbamate hydro-lyase (EC 4.2.1.104), encoded by BD55_RS03315 or WP_000616241.1.
- Cyanate + proton + Bicarbonate <=> Carbamate + Carbon dioxide in the cytosol. Cyanate C-N-lyase, encoded by WP_000616241.1 or BD55_RS03315.
- Water + Nicotinamide adenine dinucleotide + Ammonium <=> 2 proton + Hydroxylamine + Nicotinamide adenine dinucleotide - reduced in the cytosol. NADH:hydroxylamine oxidoreductase, encoded by WP_000458809.1 or BD55_RS06660.
- Nicotinamide adenine dinucleotide - reduced + 2 Nitric oxide + 2 O2 => proton + Nicotinamide adenine dinucleotide + 2 Nitrate in the cytosol. nitric oxide dioxygenase (EC 1.14.12.17), encoded by 868182.3.3891_88.peg.
- Nicotinamide adenine dinucleotide phosphate - reduced + 2 Nitric oxide + 2 O2 => proton + Nicotinamide adenine dinucleotide phosphate + 2 Nitrate in the cytosol. nitric oxide dioxygenase (EC 1.14.12.17), encoded by 868182.3.3891_88.peg.
- Water + 2 proton + (-)-Ureidoglycolate => Carbon dioxide + glyoxylate + 2 Ammonium in the cytosol. Ureidoglycolate hydrolase (EC 3.5.3.19), encoded by BD55_RS04145.

Subsystem: Nitrogen metabolism